AGORA2 Enterococcus faecalis Fly 2, a genome-scale metabolic model of Enterococcus faecalis Fly 2: subsystems with one or two reactions

1. 4-oxalocrotonate tautomerase, EC 5.3.2.6
   2-Hydroxymuconate ⇌ 4-Oxalocrotonate  (cytosol)
   Genes: WOC_RS14235
Subsystem: Benzoate degradation

1. 4-Nitrophenyl phosphate phosphohydrolase, EC 3.1.3.1, 3.1.3.2, 3.1.3.41
   4-nitrophenyl phosphate(2-) + H2O → H+ + phosphate + 4-Hydroxynitrobenzene, p-Nitrophenol  (cytosol)
   Genes: WOC_RS14700
Subsystem: Aminobenzoate degradation

1. L-ascorbate 6-phosphate lactonase, EC 3.1.1.-
   L-ascorbate-6-phosphate + H2O → 3-keto-L-gulonate-6-phosphate + H+  (cytosol)
   Genes: WOC_RS07970
Subsystem: Ascorbate and aldarate metabolism

1. biotin-carboxyl-carrier-protein:carbon-dioxide ligase (ADP-forming)
   Holocarboxylase (biotin covalent bound to Lys residue of apoC) + ATP + Bicarbonate → ADP + Carboxybiotin-carboxyl-carrier protein + H+ + phosphate  (cytosol)
   Genes: WOC_RS14330 and WOC_RS14320 and WOC_RS15815 and unknown gene
Subsystem: Biotin metabolism

1. Glucose-1-Phosphate Thymidylyltransferase, EC 2.7.7.24
   dTTP + D-Glucose 1-phosphate + H+ → dTDP-glucose(2-) + Diphosphate  (cytosol)
   Genes: WOC_RS12055
2. DTDPglucose 4, 6-Dehydratase, EC 4.2.1.46
   dTDP-glucose(2-) → dTDP-4-dehydro-6-deoxy-alpha-D-glucose(2-) + H2O  (cytosol)
   Genes: WOC_RS11960 or WOC_RS12045
Subsystem: Nucleotide sugar metabolism

1. glutamyl-tRNA reductase, EC 1.2.1.70
   L-Glutamyl-tRNA(Glu) + H+ + NADPH → L-Glutamate 1-semialdehyde + NADP+ + tRNA (Glu)  (cytosol)
2. Glutamyl-tRNA synthetase, EC 6.1.1.17
   ATP + L-glutamate + tRNA (Glu) → AMP + L-Glutamyl-tRNA(Glu) + Diphosphate  (cytosol)
   Genes: WOC_RS03465
Subsystem: tRNA Charging

1. GTP Cyclohydrolase I, EC 3.5.4.16
   GTP + H2O → 7,8-dihydroneopterin 3-triphosphate(4-) + Formate + H+  (cytosol)
   Genes: 1169303.3.2523_1.peg
Subsystem: Tetrahydrobiopterin metabolism

1. Carboxylic Acid Dissociation, EC 4.2.1.1
   CO2 + H2O ⇌ H+ + Bicarbonate  (cytosol)
Subsystem: Miscellaneous

1. Cystathionine Gamma-Lyase, EC 4.4.1.1
   H2O + selenomethionine ⇌ 2-Oxobutanoate + Methaneselenol + Ammonium  (cytosol)
   Genes: 1169303.3.328.peg
2. Selenophosphate Synthase, EC 2.7.9.3
   ATP + H2O + Selenide → AMP + phosphate + Selenophosphate  (cytosol)
   Genes: WOC_RS13155
Subsystem: Selenoamino acid metabolism

1. isochorismatase, EC 3.3.2.1
   H2O + Isochorismate → 2,3-Dihydro-2,3-dihydroxybenzoate + Pyruvate  (cytosol)
   Genes: WOC_RS15195
Subsystem: Biosynthesis of siderophore group nonribosomal peptides

1. Oxaloacetate Decarboxylase, EC 1.1.1.38, 1.1.1.40, 4.1.1.-, 4.1.1.3
   H+ + Oxaloacetate → CO2 + Pyruvate  (cytosol)
   Genes: WOC_RS03185 or WOC_RS03225 or WOC_RS03220 or WOC_RS03180
2. ATP:(R)-Glycerate 3-Phosphotransferase Ec:2.7.1.31
   ATP + D-glycerate → 3-Phospho-D-glycerate + ADP + H+  (cytosol)
   Genes: WOC_RS13515 or WOC_RS06195
Subsystem: Unassigned

1. Inorganic Diphosphatase, EC 3.6.1.1
   H2O + Diphosphate → H+ + 2 phosphate  (cytosol)
   Genes: WOC_RS10005
Subsystem: Oxidative phosphorylation

1. RE1944, EC 2.3.1.65
   ATP + Lipoate ⇌ lipoyl-AMP(1-) + Diphosphate  (cytosol)
   Genes: WOC_RS13945 or WOC_RS05470
Subsystem: Lipoate metabolism

1. dTDP-4-dehydrorhamnose reductase, reversible, EC 1.1.1.133
   dTDP-4-dehydro-6-deoxy-L-mannose(2-) + H+ + NADPH ⇌ dTDP-L-rhamnose + NADP+  (cytosol)
   Genes: WOC_RS12040
Subsystem: Lipopolysaccharide biosynthesis

1. Peptide-methionine thioredoxin-disulfide S-oxidoreductase
   H2O + Peptide-L-methionine + Oxidized thioredoxin ⇌ Peptide-L-methionine (R)-S-oxide + Reduced thioredoxin  (cytosol)
   Genes: WOC_RS15515
Subsystem: Others

1. Thioredoxin reductase (EC 1.8.1.9)
   H+ + NADPH + Oxidized thioredoxin ⇌ NADP+ + Reduced thioredoxin  (cytosol)
   Genes: WOC_RS14440 or WOC_RS09020
Subsystem: Sulfur metabolism